A KEGG organism pathway
Organism: Salmonella enterica subsp. enterica serovar Typhimurium 798 (Prokaryotes > Bacteria > Enterobacteria > Salmonella)
Genes are placed on KEGG's reference pathway by orthology. The organism may not use every step.

Reaction sequence 1 (genes listed for only part of it):
1) Palmitoyl-CoA => trans-Hexadec-2-enoyl-CoA. Palmitoyl-CoA + FAD <=> trans-Hexadec-2-enoyl-CoA + FADH2 (R01279, EC 1.3.8.7, 1.3.99.-). Catalysed by acyl-CoA dehydrogenase: UMN798_0932; acyl-CoA dehydrogenase: UMN798_0339.
2) trans-Hexadec-2-enoyl-CoA <=> (S)-3-Hydroxyhexadecanoyl-CoA. (S)-3-Hydroxyhexadecanoyl-CoA <=> trans-Hexadec-2-enoyl-CoA + H2O (R04738, EC 4.2.1.17). Catalysed by 3-hydroxyacyl-CoA dehydrogenase / enoyl-CoA hydratase / 3-hydroxybutyryl-CoA epimerase: UMN798_2576; 3-hydroxyacyl-CoA dehydrogenase / enoyl-CoA hydratase / 3-hydroxybutyryl-CoA epimerase / enoyl-CoA isomerase: fadB (UMN798_4321).
3) (S)-3-Hydroxyhexadecanoyl-CoA <=> 3-Oxopalmitoyl-CoA. (S)-3-Hydroxyhexadecanoyl-CoA + NAD+ <=> 3-Oxopalmitoyl-CoA + NADH + H+ (R04737, EC 1.1.1.35). Catalysed by 3-hydroxyacyl-CoA dehydrogenase / enoyl-CoA hydratase / 3-hydroxybutyryl-CoA epimerase: UMN798_2576; 3-hydroxyacyl-CoA dehydrogenase / enoyl-CoA hydratase / 3-hydroxybutyryl-CoA epimerase / enoyl-CoA isomerase: fadB.
4) 3-Oxopalmitoyl-CoA <=> Tetradecanoyl-CoA + Acetyl-CoA. Tetradecanoyl-CoA + Acetyl-CoA <=> CoA + 3-Oxopalmitoyl-CoA (R03991, EC 2.3.1.16). Catalysed by acetyl-CoA acyltransferase: UMN798_2577, fadA (UMN798_4320).
5) Tetradecanoyl-CoA => trans-Tetradec-2-enoyl-CoA. Tetradecanoyl-CoA + FAD <=> trans-Tetradec-2-enoyl-CoA + FADH2 (R03990, EC 1.3.8.7, 1.3.99.-). Catalysed by acyl-CoA dehydrogenase: UMN798_0932; acyl-CoA dehydrogenase: UMN798_0339.
6) trans-Tetradec-2-enoyl-CoA <=> (S)-3-Hydroxytetradecanoyl-CoA. (S)-3-Hydroxytetradecanoyl-CoA <=> trans-Tetradec-2-enoyl-CoA + H2O (R04740, EC 4.2.1.17). Catalysed by 3-hydroxyacyl-CoA dehydrogenase / enoyl-CoA hydratase / 3-hydroxybutyryl-CoA epimerase: UMN798_2576; 3-hydroxyacyl-CoA dehydrogenase / enoyl-CoA hydratase / 3-hydroxybutyryl-CoA epimerase / enoyl-CoA isomerase: fadB.
7) (S)-3-Hydroxytetradecanoyl-CoA <=> 3-Oxotetradecanoyl-CoA. (S)-3-Hydroxytetradecanoyl-CoA + NAD+ <=> 3-Oxotetradecanoyl-CoA + NADH (R04739, EC 1.1.1.35). Catalysed by 3-hydroxyacyl-CoA dehydrogenase / enoyl-CoA hydratase / 3-hydroxybutyryl-CoA epimerase: UMN798_2576; 3-hydroxyacyl-CoA dehydrogenase / enoyl-CoA hydratase / 3-hydroxybutyryl-CoA epimerase / enoyl-CoA isomerase: fadB.
8) 3-Oxotetradecanoyl-CoA <=> Lauroyl-CoA + Acetyl-CoA. Lauroyl-CoA + Acetyl-CoA <=> CoA + 3-Oxotetradecanoyl-CoA (R03858, EC 2.3.1.16). Catalysed by acetyl-CoA acyltransferase: UMN798_2577, fadA.
9) Lauroyl-CoA => 2-trans-Dodecenoyl-CoA. Lauroyl-CoA + FAD <=> 2-trans-Dodecenoyl-CoA + FADH2 (R03857, EC 1.3.8.7, 1.3.99.-). Catalysed by acyl-CoA dehydrogenase: UMN798_0932; acyl-CoA dehydrogenase: UMN798_0339.
10) 2-trans-Dodecenoyl-CoA <=> (S)-3-Hydroxydodecanoyl-CoA. (S)-3-Hydroxydodecanoyl-CoA <=> 2-trans-Dodecenoyl-CoA + H2O (R04170, EC 4.2.1.17). Catalysed by 3-hydroxyacyl-CoA dehydrogenase / enoyl-CoA hydratase / 3-hydroxybutyryl-CoA epimerase: UMN798_2576; 3-hydroxyacyl-CoA dehydrogenase / enoyl-CoA hydratase / 3-hydroxybutyryl-CoA epimerase / enoyl-CoA isomerase: fadB.
11) (S)-3-Hydroxydodecanoyl-CoA <=> 3-Oxododecanoyl-CoA. (S)-3-Hydroxydodecanoyl-CoA + NAD+ <=> 3-Oxododecanoyl-CoA + NADH + H+ (R04741, EC 1.1.1.35). Catalysed by 3-hydroxyacyl-CoA dehydrogenase / enoyl-CoA hydratase / 3-hydroxybutyryl-CoA epimerase: UMN798_2576; 3-hydroxyacyl-CoA dehydrogenase / enoyl-CoA hydratase / 3-hydroxybutyryl-CoA epimerase / enoyl-CoA isomerase: fadB.
12) 3-Oxododecanoyl-CoA <=> Decanoyl-CoA + Acetyl-CoA. Decanoyl-CoA + Acetyl-CoA <=> CoA + 3-Oxododecanoyl-CoA (R04742, EC 2.3.1.16). Catalysed by acetyl-CoA acyltransferase: UMN798_2577, fadA.
13) Decanoyl-CoA => trans-Dec-2-enoyl-CoA. Decanoyl-CoA + FAD <=> trans-Dec-2-enoyl-CoA + FADH2 (R04754, EC 1.3.8.7, 1.3.99.-). Catalysed by acyl-CoA dehydrogenase: UMN798_0932; acyl-CoA dehydrogenase: UMN798_0339.
14) trans-Dec-2-enoyl-CoA <=> (S)-Hydroxydecanoyl-CoA. (S)-Hydroxydecanoyl-CoA <=> trans-Dec-2-enoyl-CoA + H2O (R04744, EC 4.2.1.17). Catalysed by 3-hydroxyacyl-CoA dehydrogenase / enoyl-CoA hydratase / 3-hydroxybutyryl-CoA epimerase: UMN798_2576; 3-hydroxyacyl-CoA dehydrogenase / enoyl-CoA hydratase / 3-hydroxybutyryl-CoA epimerase / enoyl-CoA isomerase: fadB.
15) (S)-Hydroxydecanoyl-CoA <=> 3-Oxodecanoyl-CoA. Reaction R04743. No gene is listed for this step.
16) 3-Oxodecanoyl-CoA <=> Octanoyl-CoA + Acetyl-CoA. Octanoyl-CoA + Acetyl-CoA <=> CoA + 3-Oxodecanoyl-CoA (R03778, EC 2.3.1.16). Catalysed by acetyl-CoA acyltransferase: UMN798_2577, fadA.
17) Octanoyl-CoA => trans-Oct-2-enoyl-CoA. Octanoyl-CoA + FAD <=> trans-Oct-2-enoyl-CoA + FADH2 (R03777, EC 1.3.8.7, 1.3.99.-). Catalysed by acyl-CoA dehydrogenase: UMN798_0932; acyl-CoA dehydrogenase: UMN798_0339.
18) trans-Oct-2-enoyl-CoA <=> (S)-3-Hydroxyoctanoyl-CoA. (S)-3-Hydroxyoctanoyl-CoA <=> trans-Oct-2-enoyl-CoA + H2O (R04746, EC 4.2.1.17). Catalysed by 3-hydroxyacyl-CoA dehydrogenase / enoyl-CoA hydratase / 3-hydroxybutyryl-CoA epimerase: UMN798_2576; 3-hydroxyacyl-CoA dehydrogenase / enoyl-CoA hydratase / 3-hydroxybutyryl-CoA epimerase / enoyl-CoA isomerase: fadB.
19) (S)-3-Hydroxyoctanoyl-CoA <=> 3-Oxooctanoyl-CoA. (S)-3-Hydroxyoctanoyl-CoA + NAD+ <=> 3-Oxooctanoyl-CoA + NADH + H+ (R04745, EC 1.1.1.35). Catalysed by 3-hydroxyacyl-CoA dehydrogenase / enoyl-CoA hydratase / 3-hydroxybutyryl-CoA epimerase: UMN798_2576; 3-hydroxyacyl-CoA dehydrogenase / enoyl-CoA hydratase / 3-hydroxybutyryl-CoA epimerase / enoyl-CoA isomerase: fadB.
20) 3-Oxooctanoyl-CoA <=> Hexanoyl-CoA + Acetyl-CoA. Hexanoyl-CoA + Acetyl-CoA <=> CoA + 3-Oxooctanoyl-CoA (R04747, EC 2.3.1.16). Catalysed by acetyl-CoA acyltransferase: UMN798_2577, fadA.
21) Hexanoyl-CoA => trans-Hex-2-enoyl-CoA. Hexanoyl-CoA + FAD <=> trans-Hex-2-enoyl-CoA + FADH2 (R04751, EC 1.3.8.7, 1.3.99.-). Catalysed by acyl-CoA dehydrogenase: UMN798_0932; acyl-CoA dehydrogenase: UMN798_0339.
22) trans-Hex-2-enoyl-CoA <=> (S)-Hydroxyhexanoyl-CoA. (S)-Hydroxyhexanoyl-CoA <=> trans-Hex-2-enoyl-CoA + H2O (R04749, EC 4.2.1.17). Catalysed by 3-hydroxyacyl-CoA dehydrogenase / enoyl-CoA hydratase / 3-hydroxybutyryl-CoA epimerase: UMN798_2576; 3-hydroxyacyl-CoA dehydrogenase / enoyl-CoA hydratase / 3-hydroxybutyryl-CoA epimerase / enoyl-CoA isomerase: fadB.
23) (S)-Hydroxyhexanoyl-CoA <=> 3-Oxohexanoyl-CoA. (S)-Hydroxyhexanoyl-CoA + NAD+ <=> 3-Oxohexanoyl-CoA + NADH + H+ (R04748, EC 1.1.1.35). Catalysed by 3-hydroxyacyl-CoA dehydrogenase / enoyl-CoA hydratase / 3-hydroxybutyryl-CoA epimerase: UMN798_2576; 3-hydroxyacyl-CoA dehydrogenase / enoyl-CoA hydratase / 3-hydroxybutyryl-CoA epimerase / enoyl-CoA isomerase: fadB.
24) 3-Oxohexanoyl-CoA <=> Butanoyl-CoA + Acetyl-CoA. Acetyl-CoA + Butanoyl-CoA <=> CoA + 3-Oxohexanoyl-CoA (R01177, EC 2.3.1.16, 2.3.1.9). Catalysed by acetyl-CoA C-acetyltransferase: UMN798_3282; acetyl-CoA acyltransferase: UMN798_2577, fadA.
25) Butanoyl-CoA => Crotonoyl-CoA. Butanoyl-CoA + FAD <=> FADH2 + Crotonoyl-CoA (R01175, EC 1.3.8.7, 1.3.99.-). Catalysed by acyl-CoA dehydrogenase: UMN798_0932; acyl-CoA dehydrogenase: UMN798_0339.
26) Crotonoyl-CoA <=> (S)-3-Hydroxybutanoyl-CoA. (S)-3-Hydroxybutanoyl-CoA <=> Crotonoyl-CoA + H2O (R03026, EC 4.2.1.17). Catalysed by 3-hydroxyacyl-CoA dehydrogenase / enoyl-CoA hydratase / 3-hydroxybutyryl-CoA epimerase: UMN798_2576; 3-hydroxyacyl-CoA dehydrogenase / enoyl-CoA hydratase / 3-hydroxybutyryl-CoA epimerase / enoyl-CoA isomerase: fadB.
27) (S)-3-Hydroxybutanoyl-CoA <=> Acetoacetyl-CoA. (S)-3-Hydroxybutanoyl-CoA + NAD+ <=> Acetoacetyl-CoA + NADH + H+ (R01975, EC 1.1.1.35). Catalysed by 3-hydroxyacyl-CoA dehydrogenase / enoyl-CoA hydratase / 3-hydroxybutyryl-CoA epimerase: UMN798_2576; 3-hydroxyacyl-CoA dehydrogenase / enoyl-CoA hydratase / 3-hydroxybutyryl-CoA epimerase / enoyl-CoA isomerase: fadB.
28) Acetoacetyl-CoA <=> Acetyl-CoA. 2 Acetyl-CoA <=> CoA + Acetoacetyl-CoA (R00238, EC 2.3.1.16, 2.3.1.9). Catalysed by acetyl-CoA C-acetyltransferase: UMN798_3282; acetyl-CoA acyltransferase: UMN798_2577, fadA.

Further reactions:
- Hexadecanoic acid <=> Palmitoyl-CoA. ATP + Hexadecanoic acid + CoA <=> AMP + Palmitoyl-CoA + Diphosphate (R01280, EC 6.2.1.3). Catalysed by long-chain-fatty-acid---CoA ligase: fadD (UMN798_1914).
- (S)-3-Hydroxybutanoyl-CoA <=> (R)-3-Hydroxybutanoyl-CoA (R03276, EC 5.1.2.3). Catalysed by 3-hydroxyacyl-CoA dehydrogenase / enoyl-CoA hydratase / 3-hydroxybutyryl-CoA epimerase: UMN798_2576; 3-hydroxyacyl-CoA dehydrogenase / enoyl-CoA hydratase / 3-hydroxybutyryl-CoA epimerase / enoyl-CoA isomerase: fadB.
- Acyl-carrier protein + Long-chain fatty acid <=> Long-chain acyl-[acyl-carrier protein]. ATP + Long-chain fatty acid + Acyl-carrier protein <=> AMP + Diphosphate + Long-chain acyl-[acyl-carrier protein] (R01406, EC 6.2.1.20). Catalysed by acyl-[acyl-carrier-protein]-phospholipid O-acyltransferase / long-chain-fatty-acid--[acyl-carrier-protein] ligase: aas (UMN798_3270).
- cis,cis-3,6-Dodecadienoyl-CoA <=> trans,cis-Lauro-2,6-dienoyl-CoA (R04756, EC 5.3.3.8). Catalysed by 3-hydroxyacyl-CoA dehydrogenase / enoyl-CoA hydratase / 3-hydroxybutyryl-CoA epimerase / enoyl-CoA isomerase: fadB.
- Primary alcohol <=> Aldehyde. Primary alcohol + NAD+ <=> Aldehyde + NADH + H+ (R00623, EC 1.1.1.1). Catalysed by alcohol dehydrogenase: UMN798_4385; S-(hydroxymethyl)glutathione dehydrogenase / alcohol dehydrogenase: adhC (UMN798_1704); acetaldehyde dehydrogenase / alcohol dehydrogenase: adh (UMN798_1841); alcohol dehydrogenase, propanol-preferring: adhP (UMN798_1641).

The pathway described above: Fatty acid degradation - Salmonella enterica subsp. enterica serovar Typhimurium 798
KEGG pathway sef00071
Class: Metabolism > Lipid metabolism

Modules complete in this genome:
- beta-Oxidation, acyl-CoA synthesis (M00086)
- beta-Oxidation (M00087)
